# Degradation of aromatic compounds - Mesorhizobium sp. M9A.F.Ca.ET.002.03.1.2
KEGG pathway mesm01220
Organism: Mesorhizobium sp. M9A.F.Ca.ET.002.03.1.2 (Prokaryotes > Bacteria > Alphaproteobacteria > Mesorhizobium)
Genes are placed on KEGG's reference pathway by orthology. The organism may not use every step.
Class: Pathway map

Microorganisms are known to be capable of degrading diverse chemical substances including man-made chemicals in the environment that are mostly aromatic compounds. This diagram illustrates combination patterns of reaction modules for biodegradation of aromatic compounds, consisting of three main types of ring dihydroxylation modules, followed by meta- or ortho-cleavage modules, together with an optional preprocessing module for converting methyl group to carboxyl group on the aromatic ring.

Catechol ortho-cleavage, catechol => 3-oxoadipate (module M00568, partly present):
1. Catechol => cis,cis-Muconate. Catechol + Oxygen <=> cis,cis-Muconate (R00817, EC 1.13.11.1). Catalysed by catechol 1,2-dioxygenase: EJ066_01690.
2. cis,cis-Muconate => (S)-5-Oxo-2,5-dihydrofuran-2-acetate. Reaction R06989. No gene is listed for this step.
3. (S)-5-Oxo-2,5-dihydrofuran-2-acetate => 2-Oxo-2,3-dihydrofuran-5-acetate. Reaction R06990. No gene is listed for this step.
4. 2-Oxo-2,3-dihydrofuran-5-acetate => 3-Oxoadipate. 2-Oxo-2,3-dihydrofuran-5-acetate + H2O <=> 3-Oxoadipate (R02991, EC 3.1.1.24). Catalysed by 3-oxoadipate enol-lactonase: pcaD (EJ066_01565), EJ066_15240, pcaD (EJ066_30225).

Further reactions:
  Catechol => 2-Hydroxymuconate semialdehyde. Catechol + Oxygen <=> 2-Hydroxymuconate semialdehyde (R00816, EC 1.13.11.2). Catalysed by catechol 2,3-dioxygenase: EJ066_21390.
  2-Hydroxymuconate <=> gamma-Oxalocrotonate (R03966, EC 5.3.2.6). Catalysed by 4-oxalocrotonate tautomerase: EJ066_06620.
  4-Methylcatechol => 2-Hydroxy-5-methyl-cis,cis-muconic semialdehyde. 4-Methylcatechol + Oxygen <=> 2-Hydroxy-5-methyl-cis,cis-muconic semialdehyde (R05295, EC 1.13.11.2). Catalysed by catechol 2,3-dioxygenase: EJ066_21390.
  2-Hydroxy-5-methyl-cis,cis-muconate <=> 2-Oxo-5-methyl-cis-muconate (R05389, EC 5.3.2.6). Catalysed by 4-oxalocrotonate tautomerase: EJ066_06620.
  trans-Cinnamate => cis-3-(3-Carboxyethenyl)-3,5-cyclohexadiene-1,2-diol. trans-Cinnamate + Oxygen + NADH + H+ <=> cis-3-(3-Carboxyethenyl)-3,5-cyclohexadiene-1,2-diol + NAD+ (R06783, EC 1.14.12.19). Catalysed by 3-phenylpropionate/trans-cinnamate dioxygenase ferredoxin reductase component: EJ066_09015, EJ066_10925; 3-phenylpropionate/trans-cinnamate dioxygenase ferredoxin component: EJ066_09010, EJ066_27340.
  5-Carboxymethyl-2-hydroxymuconate <=> 5-Carboxy-2-oxohept-3-enedioate (R04379, EC 5.3.3.10). Catalysed by 5-carboxymethyl-2-hydroxymuconate isomerase: EJ066_01650.
  4-Methylcatechol => 3-Methyl-cis,cis-hexadienedioate. 4-Methylcatechol + Oxygen <=> 3-Methyl-cis,cis-hexadienedioate (R05299, EC 1.13.11.1). Catalysed by catechol 1,2-dioxygenase: EJ066_01690.
  3,4-Dihydroxybenzoate => 3-Carboxy-cis,cis-muconate. 3,4-Dihydroxybenzoate + Oxygen <=> 3-Carboxy-cis,cis-muconate (R01631, EC 1.13.11.3). Catalysed by protocatechuate 3,4-dioxygenase, alpha subunit: pcaG (EJ066_01550), pcaG (EJ066_30210); protocatechuate 3,4-dioxygenase, beta subunit: pcaH (EJ066_01555), pcaH (EJ066_30215).
  3-Carboxy-cis,cis-muconate => 2-Carboxy-2,5-dihydro-5-oxofuran-2-acetate. 2-Carboxy-2,5-dihydro-5-oxofuran-2-acetate <=> 3-Carboxy-cis,cis-muconate (R03307, EC 5.5.1.2). Catalysed by 3-carboxy-cis,cis-muconate cycloisomerase: EJ066_01545, EJ066_30205.
  2-Carboxy-2,5-dihydro-5-oxofuran-2-acetate => 2-Oxo-2,3-dihydrofuran-5-acetate. 2-Carboxy-2,5-dihydro-5-oxofuran-2-acetate <=> 2-Oxo-2,3-dihydrofuran-5-acetate + CO2 (R03470, EC 4.1.1.44). Catalysed by 4-carboxymuconolactone decarboxylase: pcaC (EJ066_01560), EJ066_02520, pcaC (EJ066_30220).
  4-Hydroxybenzoate => 3,4-Dihydroxybenzoate. 4-Hydroxybenzoate + Oxygen + NADPH + H+ <=> 3,4-Dihydroxybenzoate + NADP+ + H2O (R01298, EC 1.14.13.2). Catalysed by p-hydroxybenzoate 3-monooxygenase: pobA (EJ066_01540).
  2,3-Dihydroxytoluene => 2-Hydroxy-6-keto-2,4-heptadienoate. 2,3-Dihydroxytoluene + Oxygen <=> 2-Hydroxy-6-keto-2,4-heptadienoate (R04089, EC 1.13.11.2). Catalysed by catechol 2,3-dioxygenase: EJ066_21390.
  epsilon-Caprolactone => 6-Hydroxyhexanoic acid. epsilon-Caprolactone + H2O <=> 6-Hydroxyhexanoic acid (R03751, EC 3.1.1.17). Catalysed by gluconolactonase: EJ066_06625.
  3-Vinylcatechol => 2-Hydroxy-6-oxoocta-2,4,7-trienoate. 3-Vinylcatechol + Oxygen <=> 2-Hydroxy-6-oxoocta-2,4,7-trienoate (R05404, EC 1.13.11.2). Catalysed by catechol 2,3-dioxygenase: EJ066_21390.
  Phenylpropanoate => cis-3-(Carboxy-ethyl)-3,5-cyclo-hexadiene-1,2-diol. Phenylpropanoate + Oxygen + NADH + H+ <=> cis-3-(Carboxy-ethyl)-3,5-cyclo-hexadiene-1,2-diol + NAD+ (R06782, EC 1.14.12.19). Catalysed by 3-phenylpropionate/trans-cinnamate dioxygenase ferredoxin reductase component: EJ066_09015, EJ066_10925; 3-phenylpropionate/trans-cinnamate dioxygenase ferredoxin component: EJ066_09010, EJ066_27340.
  1-Hydroxymethylnaphthalene => 1-Naphthaldehyde. 1-Hydroxymethylnaphthalene + NAD+ <=> 1-Naphthaldehyde + NADH + H+ (R06917, EC 1.1.1.1). Catalysed by alcohol dehydrogenase: EJ066_25150; S-(hydroxymethyl)glutathione dehydrogenase / alcohol dehydrogenase: EJ066_22210; alcohol dehydrogenase, propanol-preferring: adhP (EJ066_05475), EJ066_17955, EJ066_25150.
  (2-Naphthyl)methanol => 2-Naphthaldehyde. (2-Naphthyl)methanol + NAD+ <=> 2-Naphthaldehyde + NADH + H+ (R06927, EC 1.1.1.1). Catalysed by alcohol dehydrogenase: EJ066_25150; S-(hydroxymethyl)glutathione dehydrogenase / alcohol dehydrogenase: EJ066_22210; alcohol dehydrogenase, propanol-preferring: adhP, EJ066_17955, EJ066_25150.
